# Biosynthesis of various plant secondary metabolites - Burkholderia pseudomallei MSHR346
KEGG pathway bpr00999
Organism: Burkholderia pseudomallei MSHR346 (Prokaryotes > Bacteria > Betaproteobacteria > Burkholderia)
The steps and any description are KEGG's general ones. This genome's genes are matched to them by orthology.
Class: Metabolism > Biosynthesis of other secondary metabolites

Reactions
L-Methionine => S-Adenosyl-L-methionine. Orthophosphate + Diphosphate + S-Adenosyl-L-methionine <=> ATP + L-Methionine + H2O (R00177, EC 2.5.1.6). Catalysed by S-adenosylmethionine synthetase: metK (GBP346_A0113).
cis-beta-D-Glucosyl-2-hydroxycinnamate => cis-2-Hydroxycinnamate. cis-beta-D-Glucosyl-2-hydroxycinnamate + H2O <=> cis-2-Hydroxycinnamate + D-Glucose (R04998, EC 3.2.1.21). Catalysed by beta-glucosidase: GBP346_B1667.
3-Dehydroshikimate => 3,5-Dehydroshikimate. 3-Dehydroshikimate + NADP+ <=> 3,5-Dehydroshikimate + NADPH + H+ (R12885, EC 1.1.1.25). Catalysed by shikimate dehydrogenase: aroE (GBP346_A3640).
